# Cardiolipin Biosynthesis CL(10:0/12:0/i-20:0/21:0) (SMP0176931, PW178623)

Organism: Homo sapiens
Category: Metabolic

## Description
Cardiolipin (CL) is an important component of the inner mitochondrial membrane where it constitutes about 20% of the total lipid composition. It is essential for the optimal function of numerous enzymes that are involved in mitochondrial energy metabolism (Wikipedia). Cardiolipin biosynthesis occurs mainly in the mitochondria, but there also exists an alternative synthesis route for CDP-diacylglycerol that takes place in the endoplasmic reticulum. This second route may supplement this pathway. All membrane-localized enzymes are coloured dark green in the image. First, dihydroxyacetone phosphate (or glycerone phosphate) from glycolysis is used by the cytosolic enzyme glycerol-3-phosphate dehydrogenase [NAD(+)] to synthesize sn-glycerol 3-phosphate. Second, the mitochondrial outer membrane enzyme glycerol-3-phosphate acyltransferase esterifies an acyl-group to the sn-1 position of sn-glycerol 3-phosphate to form 1-acyl-sn-glycerol 3-phosphate (lysophosphatidic acid or LPA). Third, the enzyme 1-acyl-sn-glycerol-3-phosphate acyltransferase converts LPA into phosphatidic acid (PA or 1,2-diacyl-sn-glycerol 3-phosphate) by esterifying an acyl-group to the sn-2 position of the glycerol backbone. PA is then transferred to the inner mitochondrial membrane to continue cardiolipin synthesis. Fourth, magnesium-dependent phosphatidate cytidylyltransferase catalyzes the conversion of PA into CDP-diacylglycerol. Fifth, CDP-diacylglycerol--glycerol-3-phosphate 3-phosphatidyltransferase synthesizes phosphatidylglycerophosphate (PGP). Sixth, phosphatidylglycerophosphatase and protein-tyrosine phosphatase dephosphorylates PGP to form phosphatidylglycerol (PG). Last, cardiolipin synthase catalyzes the synthesis of cardiolipin by transferring a phosphatidyl group from a second CDP-diacylglycerol to PG. It requires a divalent metal cation cofactor.

## References
PMID 16678169, PMID 21173190, PMID 22409430, PMID 18238778, PMID 24549054, PMID 7772607, PMID 14702039, PMID 17974005